MEint1953 (celawson87/reverseEcology): Propanoate metabolism
Organism: an organism or community that the file does not name
3 reactions and 1 gene.
The model file names no subsystems; reactions are grouped by the subsystem or pathway that their identifiers have in BiGG, VMH, KEGG or MetaCyc, so a group may be only a fragment of its pathway.

1. Propinol adenylate:CoA ligase (AMP-forming), EC 6.2.1.1, 6.2.1.17
   Propionyladenylate + CoA -> Propionyl-CoA + AMP  (cytosol)
   Genes: MEint1953_CDS_4305

2. Propanoate:CoA ligase (ADP-forming), EC 6.2.1.13
   Propionate + ATP + CoA <-> Propionyl-CoA + ADP + Phosphate  (cytosol)
   Genes: unknown gene and MEint1953_CDS_4305

3. Propanoate:CoA ligase (AMP-forming), EC 6.2.1.1, 6.2.1.17
   PPi + Propionyladenylate -> ATP + H+ + Propionate  (cytosol)
   Genes: MEint1953_CDS_4305